One subsystem of SRR9222511.asm1 (Gibbons-Lab/2021_microbiome_course_data), a genome-scale metabolic model of an organism or community that the file does not name: 8 reactions and 4 genes.
The model file names no subsystems; reactions are grouped by the subsystem or pathway that their identifiers have in BiGG, VMH, KEGG or MetaCyc, so a group may be only a fragment of its pathway.

- Acetate + ATP => Acetyl adenylate + Diphosphate in the cytosol. Acetate CoA ligase AMP-forming, encoded by k141_1494_265.
- Acetyl adenylate + Coenzyme A <=> Acetyl-CoA + AMP in the cytosol. Acetyl adenylate CoA ligase AMP-forming, encoded by k141_1494_265.
- D-Glucose <=> Beta-D-Glucose in the cytosol. Alpha-D-Glucose 1-epimerase, no gene assigned.
- ATP + Beta-D-Glucose => ADP + Beta D glucose 6 phosphate + H+ in the cytosol. ATP D-glucose 6-phosphotransferase, encoded by k141_2022_77.
- ATP + D-Gluconate => 6-Phospho-D-gluconate + ADP + H+ in the cytosol. Gluconokinase, no gene assigned.
- Alpha D-glucose <=> D-Glucose in the cytosol. Aldose 1-epimerase (EC 5.1.3.3), encoded by k141_2022_62.
- ATP + D-Glucose => ADP + D-Glucose 6-phosphate + H+ in the cytosol. Hexokinase (D-glucose:ATP), encoded by k141_2022_77.
- ATP + D-Ribose => ADP + Alpha-D-Ribose 5-phosphate + H+ in the cytosol. Ribokinase reversible, encoded by k141_2670_61.

Subsystem: Carbohydrate Metabolism